blankName (saracardoso/Metabolic_Models): Protein assembly
Organism: Homo sapiens
24 reactions and 13 genes.

1. MAR05151
   1827 ATP + 13 glycyl-tRNA(gly) + 1828 H2O + 63 L-alanyl-tRNA(ala) + 27 L-arginyl-tRNA(arg) + 17 L-asparaginyl-tRNA(asn) + 36 L-aspartyl-tRNA(asp) + 35 L-cysteinyl-tRNA(cys) + 20 L-glutaminyl-tRNA(gln) + 62 L-glutamyl-tRNA(glu) + 16 L-histidyl-tRNA(his) + 9 L-isoleucyl-tRNA(ile) + 64 L-leucyl-tRNA(leu) + 60 L-lysyl-tRNA(lys) + 7 L-methionyl-tRNA(met) + 35 L-phenylalanyl-tRNA(phe) + 24 L-prolyl-tRNA(pro) + 28 L-seryl-tRNA(ser) + 29 L-threonyl-tRNA(thr) + 2 L-tryptophanyl-tRNA(trp) + 19 L-tyrosyl-tRNA(tyr) + 43 L-valyl-tRNA(val) => 1827 ADP + albumin + 2425 H+ + 1827 Pi + 63 tRNA(ala) + 27 tRNA(arg) + 17 tRNA(asn) + 36 tRNA(asp) + 35 tRNA(cys) + 20 tRNA(gln) + 62 tRNA(glu) + 13 tRNA(gly) + 16 tRNA(his) + 9 tRNA(ile) + 64 tRNA(leu) + 60 tRNA(lys) + 7 tRNA(met) + 35 tRNA(phe) + 24 tRNA(pro) + 28 tRNA(ser) + 29 tRNA(thr) + 2 tRNA(trp) + 19 tRNA(tyr) + 43 tRNA(val)  (cytosol)
   Genes: ALB Closed in the default model.

2. MAR05152
   1269 ATP + 16 glycyl-tRNA(gly) + 1270 H2O + 34 L-alanyl-tRNA(ala) + 16 L-arginyl-tRNA(arg) + 19 L-asparaginyl-tRNA(asn) + 25 L-aspartyl-tRNA(asp) + 3 L-cysteinyl-tRNA(cys) + 17 L-glutaminyl-tRNA(gln) + 29 L-glutamyl-tRNA(glu) + 9 L-histidyl-tRNA(his) + 20 L-isoleucyl-tRNA(ile) + 59 L-leucyl-tRNA(leu) + 26 L-lysyl-tRNA(lys) + 14 L-methionyl-tRNA(met) + 25 L-phenylalanyl-tRNA(phe) + 16 L-prolyl-tRNA(pro) + 30 L-seryl-tRNA(ser) + 29 L-threonyl-tRNA(thr) + 3 L-tryptophanyl-tRNA(trp) + 9 L-tyrosyl-tRNA(tyr) + 24 L-valyl-tRNA(val) => 1269 ADP + antichymotrypsin + 1680 H+ + 1269 Pi + 34 tRNA(ala) + 16 tRNA(arg) + 19 tRNA(asn) + 25 tRNA(asp) + 3 tRNA(cys) + 17 tRNA(gln) + 29 tRNA(glu) + 16 tRNA(gly) + 9 tRNA(his) + 20 tRNA(ile) + 59 tRNA(leu) + 26 tRNA(lys) + 14 tRNA(met) + 25 tRNA(phe) + 16 tRNA(pro) + 30 tRNA(ser) + 29 tRNA(thr) + 3 tRNA(trp) + 9 tRNA(tyr) + 24 tRNA(val)  (cytosol)
   Genes: SERPINA3 Closed in the default model.

3. MAR05153
   1254 ATP + 24 glycyl-tRNA(gly) + 1255 H2O + 26 L-alanyl-tRNA(ala) + 7 L-arginyl-tRNA(arg) + 19 L-asparaginyl-tRNA(asn) + 24 L-aspartyl-tRNA(asp) + 3 L-cysteinyl-tRNA(cys) + 18 L-glutaminyl-tRNA(gln) + 32 L-glutamyl-tRNA(glu) + 13 L-histidyl-tRNA(his) + 20 L-isoleucyl-tRNA(ile) + 51 L-leucyl-tRNA(leu) + 34 L-lysyl-tRNA(lys) + 10 L-methionyl-tRNA(met) + 27 L-phenylalanyl-tRNA(phe) + 19 L-prolyl-tRNA(pro) + 25 L-seryl-tRNA(ser) + 30 L-threonyl-tRNA(thr) + 3 L-tryptophanyl-tRNA(trp) + 6 L-tyrosyl-tRNA(tyr) + 27 L-valyl-tRNA(val) => 1254 ADP + antitrypsin + 1657 H+ + 1254 Pi + 26 tRNA(ala) + 7 tRNA(arg) + 19 tRNA(asn) + 24 tRNA(asp) + 3 tRNA(cys) + 18 tRNA(gln) + 32 tRNA(glu) + 24 tRNA(gly) + 13 tRNA(his) + 20 tRNA(ile) + 51 tRNA(leu) + 34 tRNA(lys) + 10 tRNA(met) + 27 tRNA(phe) + 19 tRNA(pro) + 25 tRNA(ser) + 30 tRNA(thr) + 3 tRNA(trp) + 6 tRNA(tyr) + 27 tRNA(val)  (cytosol)
   Genes: SERPINA1 Closed in the default model.

4. MAR05154
   13683 ATP + 207 glycyl-tRNA(gly) + 13684 H2O + 275 L-alanyl-tRNA(ala) + 150 L-arginyl-tRNA(arg) + 247 L-asparaginyl-tRNA(asn) + 233 L-aspartyl-tRNA(asp) + 25 L-cysteinyl-tRNA(cys) + 230 L-glutaminyl-tRNA(gln) + 298 L-glutamyl-tRNA(glu) + 115 L-histidyl-tRNA(his) + 285 L-isoleucyl-tRNA(ile) + 533 L-leucyl-tRNA(leu) + 357 L-lysyl-tRNA(lys) + 79 L-methionyl-tRNA(met) + 224 L-phenylalanyl-tRNA(phe) + 171 L-prolyl-tRNA(pro) + 392 L-seryl-tRNA(ser) + 300 L-threonyl-tRNA(thr) + 37 L-tryptophanyl-tRNA(trp) + 151 L-tyrosyl-tRNA(tyr) + 252 L-valyl-tRNA(val) => 13683 ADP + apoB100 + 18220 H+ + 13683 Pi + 275 tRNA(ala) + 150 tRNA(arg) + 247 tRNA(asn) + 233 tRNA(asp) + 25 tRNA(cys) + 230 tRNA(gln) + 298 tRNA(glu) + 207 tRNA(gly) + 115 tRNA(his) + 285 tRNA(ile) + 533 tRNA(leu) + 357 tRNA(lys) + 79 tRNA(met) + 224 tRNA(phe) + 171 tRNA(pro) + 392 tRNA(ser) + 300 tRNA(thr) + 37 tRNA(trp) + 151 tRNA(tyr) + 252 tRNA(val)  (cytosol)
   Genes: APOB Closed in the default model.

5. MAR05155
   372 ATP + 6 glycyl-tRNA(gly) + 373 H2O + 11 L-alanyl-tRNA(ala) + 9 L-arginyl-tRNA(arg) + L-asparaginyl-tRNA(asn) + 8 L-aspartyl-tRNA(asp) + 2 L-cysteinyl-tRNA(cys) + 7 L-glutaminyl-tRNA(gln) + 5 L-glutamyl-tRNA(glu) + L-histidyl-tRNA(his) + 4 L-isoleucyl-tRNA(ile) + 20 L-leucyl-tRNA(leu) + 4 L-lysyl-tRNA(lys) + 5 L-methionyl-tRNA(met) + 3 L-phenylalanyl-tRNA(phe) + 9 L-prolyl-tRNA(pro) + 8 L-seryl-tRNA(ser) + 6 L-threonyl-tRNA(thr) + 4 L-tyrosyl-tRNA(tyr) + 11 L-valyl-tRNA(val) => 372 ADP + apo-[ACP] + 496 H+ + 372 Pi + 11 tRNA(ala) + 9 tRNA(arg) + tRNA(asn) + 8 tRNA(asp) + 2 tRNA(cys) + 7 tRNA(gln) + 5 tRNA(glu) + 6 tRNA(gly) + tRNA(his) + 4 tRNA(ile) + 20 tRNA(leu) + 4 tRNA(lys) + 5 tRNA(met) + 3 tRNA(phe) + 9 tRNA(pro) + 8 tRNA(ser) + 6 tRNA(thr) + 4 tRNA(tyr) + 11 tRNA(val)  (cytosol) Closed in the default model.

6. MAR05156
   261 ATP + 3 glycyl-tRNA(gly) + 262 H2O + 3 L-alanyl-tRNA(ala) + L-arginyl-tRNA(arg) + L-asparaginyl-tRNA(asn) + 13 L-aspartyl-tRNA(asp) + L-cysteinyl-tRNA(cys) + 3 L-glutaminyl-tRNA(gln) + 9 L-glutamyl-tRNA(glu) + L-histidyl-tRNA(his) + 8 L-isoleucyl-tRNA(ile) + 10 L-leucyl-tRNA(leu) + 7 L-lysyl-tRNA(lys) + 5 L-methionyl-tRNA(met) + 3 L-phenylalanyl-tRNA(phe) + 5 L-prolyl-tRNA(pro) + 3 L-seryl-tRNA(ser) + L-threonyl-tRNA(thr) + 4 L-tyrosyl-tRNA(tyr) + 6 L-valyl-tRNA(val) => 261 ADP + 334 H+ + mitoApo-[ACP] + 261 Pi + 3 tRNA(ala) + tRNA(arg) + tRNA(asn) + 13 tRNA(asp) + tRNA(cys) + 3 tRNA(gln) + 9 tRNA(glu) + 3 tRNA(gly) + tRNA(his) + 8 tRNA(ile) + 10 tRNA(leu) + 7 tRNA(lys) + 5 tRNA(met) + 3 tRNA(phe) + 5 tRNA(pro) + 3 tRNA(ser) + tRNA(thr) + 4 tRNA(tyr) + 6 tRNA(val)  (cytosol) Closed in the default model.

7. MAR05157
   249 ATP + 3 glycyl-tRNA(gly) + 250 H2O + 5 L-alanyl-tRNA(ala) + 4 L-arginyl-tRNA(arg) + L-asparaginyl-tRNA(asn) + 4 L-aspartyl-tRNA(asp) + 3 L-glutaminyl-tRNA(gln) + 8 L-glutamyl-tRNA(glu) + 4 L-isoleucyl-tRNA(ile) + 12 L-leucyl-tRNA(leu) + 9 L-lysyl-tRNA(lys) + 2 L-methionyl-tRNA(met) + 4 L-phenylalanyl-tRNA(phe) + 4 L-prolyl-tRNA(pro) + 9 L-seryl-tRNA(ser) + 3 L-threonyl-tRNA(thr) + L-tryptophanyl-tRNA(trp) + 7 L-valyl-tRNA(val) => 249 ADP + apoC1 + 333 H+ + 249 Pi + 5 tRNA(ala) + 4 tRNA(arg) + tRNA(asn) + 4 tRNA(asp) + 3 tRNA(gln) + 8 tRNA(glu) + 3 tRNA(gly) + 4 tRNA(ile) + 12 tRNA(leu) + 9 tRNA(lys) + 2 tRNA(met) + 4 tRNA(phe) + 4 tRNA(pro) + 9 tRNA(ser) + 3 tRNA(thr) + tRNA(trp) + 7 tRNA(val)  (cytosol)
   Genes: APOC1

8. MAR05158
   303 ATP + 5 glycyl-tRNA(gly) + 304 H2O + 7 L-alanyl-tRNA(ala) + 2 L-arginyl-tRNA(arg) + L-asparaginyl-tRNA(asn) + 4 L-aspartyl-tRNA(asp) + 8 L-glutaminyl-tRNA(gln) + 8 L-glutamyl-tRNA(glu) + L-isoleucyl-tRNA(ile) + 15 L-leucyl-tRNA(leu) + 6 L-lysyl-tRNA(lys) + 3 L-methionyl-tRNA(met) + 4 L-phenylalanyl-tRNA(phe) + 5 L-prolyl-tRNA(pro) + 9 L-seryl-tRNA(ser) + 10 L-threonyl-tRNA(thr) + L-tryptophanyl-tRNA(trp) + 5 L-tyrosyl-tRNA(tyr) + 7 L-valyl-tRNA(val) => 303 ADP + apoC2 + 400 H+ + 303 Pi + 7 tRNA(ala) + 2 tRNA(arg) + tRNA(asn) + 4 tRNA(asp) + 8 tRNA(gln) + 8 tRNA(glu) + 5 tRNA(gly) + tRNA(ile) + 15 tRNA(leu) + 6 tRNA(lys) + 3 tRNA(met) + 4 tRNA(phe) + 5 tRNA(pro) + 9 tRNA(ser) + 10 tRNA(thr) + tRNA(trp) + 5 tRNA(tyr) + 7 tRNA(val)  (cytosol)
   Genes: APOC2 Closed in the default model.

9. MAR05159
   297 ATP + 3 glycyl-tRNA(gly) + 298 H2O + 15 L-alanyl-tRNA(ala) + 4 L-arginyl-tRNA(arg) + 7 L-aspartyl-tRNA(asp) + 6 L-glutaminyl-tRNA(gln) + 5 L-glutamyl-tRNA(glu) + L-histidyl-tRNA(his) + 11 L-leucyl-tRNA(leu) + 6 L-lysyl-tRNA(lys) + 3 L-methionyl-tRNA(met) + 4 L-phenylalanyl-tRNA(phe) + 3 L-prolyl-tRNA(pro) + 12 L-seryl-tRNA(ser) + 5 L-threonyl-tRNA(thr) + 3 L-tryptophanyl-tRNA(trp) + 2 L-tyrosyl-tRNA(tyr) + 9 L-valyl-tRNA(val) => 297 ADP + apoC3 + 394 H+ + 297 Pi + 15 tRNA(ala) + 4 tRNA(arg) + 7 tRNA(asp) + 6 tRNA(gln) + 5 tRNA(glu) + 3 tRNA(gly) + tRNA(his) + 11 tRNA(leu) + 6 tRNA(lys) + 3 tRNA(met) + 4 tRNA(phe) + 3 tRNA(pro) + 12 tRNA(ser) + 5 tRNA(thr) + 3 tRNA(trp) + 2 tRNA(tyr) + 9 tRNA(val)  (cytosol)
   Genes: APOC3 Closed in the default model.

10. MAR05160
   8022 ATP + 262 glycyl-tRNA(gly) + 8023 H2O + 134 L-alanyl-tRNA(ala) + 134 L-arginyl-tRNA(arg) + 138 L-asparaginyl-tRNA(asn) + 176 L-aspartyl-tRNA(asp) + 48 L-cysteinyl-tRNA(cys) + 110 L-glutaminyl-tRNA(gln) + 186 L-glutamyl-tRNA(glu) + 62 L-histidyl-tRNA(his) + 104 L-isoleucyl-tRNA(ile) + 166 L-leucyl-tRNA(leu) + 154 L-lysyl-tRNA(lys) + 48 L-methionyl-tRNA(met) + 98 L-phenylalanyl-tRNA(phe) + 114 L-prolyl-tRNA(pro) + 278 L-seryl-tRNA(ser) + 182 L-threonyl-tRNA(thr) + 60 L-tryptophanyl-tRNA(trp) + 98 L-tyrosyl-tRNA(tyr) + 122 L-valyl-tRNA(val) => 8022 ADP + fibrinogen + 10622 H+ + 8022 Pi + 134 tRNA(ala) + 134 tRNA(arg) + 138 tRNA(asn) + 176 tRNA(asp) + 48 tRNA(cys) + 110 tRNA(gln) + 186 tRNA(glu) + 262 tRNA(gly) + 62 tRNA(his) + 104 tRNA(ile) + 166 tRNA(leu) + 154 tRNA(lys) + 48 tRNA(met) + 98 tRNA(phe) + 114 tRNA(pro) + 278 tRNA(ser) + 182 tRNA(thr) + 60 tRNA(trp) + 98 tRNA(tyr) + 122 tRNA(val)  (cytosol)
   Genes: FGA Closed in the default model.

11. MAR05161
   1218 ATP + 31 glycyl-tRNA(gly) + 1219 H2O + 30 L-alanyl-tRNA(ala) + 9 L-arginyl-tRNA(arg) + 21 L-asparaginyl-tRNA(asn) + 25 L-aspartyl-tRNA(asp) + 12 L-cysteinyl-tRNA(cys) + 17 L-glutaminyl-tRNA(gln) + 25 L-glutamyl-tRNA(glu) + 13 L-histidyl-tRNA(his) + 18 L-isoleucyl-tRNA(ile) + 31 L-leucyl-tRNA(leu) + 35 L-lysyl-tRNA(lys) + 5 L-methionyl-tRNA(met) + 8 L-phenylalanyl-tRNA(phe) + 21 L-prolyl-tRNA(pro) + 18 L-seryl-tRNA(ser) + 22 L-threonyl-tRNA(thr) + 8 L-tryptophanyl-tRNA(trp) + 21 L-tyrosyl-tRNA(tyr) + 36 L-valyl-tRNA(val) => 1218 ADP + 1618 H+ + haptoglobin + 1218 Pi + 30 tRNA(ala) + 9 tRNA(arg) + 21 tRNA(asn) + 25 tRNA(asp) + 12 tRNA(cys) + 17 tRNA(gln) + 25 tRNA(glu) + 31 tRNA(gly) + 13 tRNA(his) + 18 tRNA(ile) + 31 tRNA(leu) + 35 tRNA(lys) + 5 tRNA(met) + 8 tRNA(phe) + 21 tRNA(pro) + 18 tRNA(ser) + 22 tRNA(thr) + 8 tRNA(trp) + 21 tRNA(tyr) + 36 tRNA(val)  (cytosol) Closed in the default model.

12. MAR05162
   2430 ATP + 62 glycyl-tRNA(gly) + 2431 H2O + 37 L-alanyl-tRNA(ala) + 42 L-arginyl-tRNA(arg) + 40 L-asparaginyl-tRNA(asn) + 36 L-aspartyl-tRNA(asp) + 48 L-cysteinyl-tRNA(cys) + 31 L-glutaminyl-tRNA(gln) + 56 L-glutamyl-tRNA(glu) + 24 L-histidyl-tRNA(his) + 22 L-isoleucyl-tRNA(ile) + 48 L-leucyl-tRNA(leu) + 49 L-lysyl-tRNA(lys) + 11 L-methionyl-tRNA(met) + 21 L-phenylalanyl-tRNA(phe) + 69 L-prolyl-tRNA(pro) + 56 L-seryl-tRNA(ser) + 61 L-threonyl-tRNA(thr) + 19 L-tryptophanyl-tRNA(trp) + 30 L-tyrosyl-tRNA(tyr) + 48 L-valyl-tRNA(val) => 2430 ADP + 3239 H+ + 2430 Pi + plasminogen + 37 tRNA(ala) + 42 tRNA(arg) + 40 tRNA(asn) + 36 tRNA(asp) + 48 tRNA(cys) + 31 tRNA(gln) + 56 tRNA(glu) + 62 tRNA(gly) + 24 tRNA(his) + 22 tRNA(ile) + 48 tRNA(leu) + 49 tRNA(lys) + 11 tRNA(met) + 21 tRNA(phe) + 69 tRNA(pro) + 56 tRNA(ser) + 61 tRNA(thr) + 19 tRNA(trp) + 30 tRNA(tyr) + 48 tRNA(val)  (cytosol)
   Genes: PLG Closed in the default model.

13. MAR05163
   1866 ATP + 49 glycyl-tRNA(gly) + 1867 H2O + 42 L-alanyl-tRNA(ala) + 44 L-arginyl-tRNA(arg) + 25 L-asparaginyl-tRNA(asn) + 35 L-aspartyl-tRNA(asp) + 26 L-cysteinyl-tRNA(cys) + 26 L-glutaminyl-tRNA(gln) + 51 L-glutamyl-tRNA(glu) + 13 L-histidyl-tRNA(his) + 22 L-isoleucyl-tRNA(ile) + 51 L-leucyl-tRNA(leu) + 29 L-lysyl-tRNA(lys) + 9 L-methionyl-tRNA(met) + 21 L-phenylalanyl-tRNA(phe) + 33 L-prolyl-tRNA(pro) + 38 L-seryl-tRNA(ser) + 36 L-threonyl-tRNA(thr) + 14 L-tryptophanyl-tRNA(trp) + 21 L-tyrosyl-tRNA(tyr) + 37 L-valyl-tRNA(val) => 1866 ADP + 2475 H+ + 1866 Pi + prothrombin + 42 tRNA(ala) + 44 tRNA(arg) + 25 tRNA(asn) + 35 tRNA(asp) + 26 tRNA(cys) + 26 tRNA(gln) + 51 tRNA(glu) + 49 tRNA(gly) + 13 tRNA(his) + 22 tRNA(ile) + 51 tRNA(leu) + 29 tRNA(lys) + 9 tRNA(met) + 21 tRNA(phe) + 33 tRNA(pro) + 38 tRNA(ser) + 36 tRNA(thr) + 14 tRNA(trp) + 21 tRNA(tyr) + 37 tRNA(val)  (cytosol)
   Genes: F2 Closed in the default model.

14. MAR05164
   2094 ATP + 52 glycyl-tRNA(gly) + 2095 H2O + 61 L-alanyl-tRNA(ala) + 27 L-arginyl-tRNA(arg) + 34 L-asparaginyl-tRNA(asn) + 45 L-aspartyl-tRNA(asp) + 40 L-cysteinyl-tRNA(cys) + 17 L-glutaminyl-tRNA(gln) + 42 L-glutamyl-tRNA(glu) + 19 L-histidyl-tRNA(his) + 15 L-isoleucyl-tRNA(ile) + 65 L-leucyl-tRNA(leu) + 58 L-lysyl-tRNA(lys) + 10 L-methionyl-tRNA(met) + 28 L-phenylalanyl-tRNA(phe) + 32 L-prolyl-tRNA(pro) + 41 L-seryl-tRNA(ser) + 30 L-threonyl-tRNA(thr) + 8 L-tryptophanyl-tRNA(trp) + 26 L-tyrosyl-tRNA(tyr) + 48 L-valyl-tRNA(val) => MAM00186c + 2094 ADP + 2790 H+ + 2094 Pi + 61 tRNA(ala) + 27 tRNA(arg) + 34 tRNA(asn) + 45 tRNA(asp) + 40 tRNA(cys) + 17 tRNA(gln) + 42 tRNA(glu) + 52 tRNA(gly) + 19 tRNA(his) + 15 tRNA(ile) + 65 tRNA(leu) + 58 tRNA(lys) + 10 tRNA(met) + 28 tRNA(phe) + 32 tRNA(pro) + 41 tRNA(ser) + 30 tRNA(thr) + 8 tRNA(trp) + 26 tRNA(tyr) + 48 tRNA(val)  (cytosol)
   Genes: TFRC

15. MAR05165
   951 ATP + 18 glycyl-tRNA(gly) + 952 H2O + 39 L-alanyl-tRNA(ala) + 34 L-arginyl-tRNA(arg) + L-asparaginyl-tRNA(asn) + 11 L-aspartyl-tRNA(asp) + 2 L-cysteinyl-tRNA(cys) + 32 L-glutaminyl-tRNA(gln) + 40 L-glutamyl-tRNA(glu) + 2 L-histidyl-tRNA(his) + 2 L-isoleucyl-tRNA(ile) + 41 L-leucyl-tRNA(leu) + 13 L-lysyl-tRNA(lys) + 8 L-methionyl-tRNA(met) + 4 L-phenylalanyl-tRNA(phe) + 8 L-prolyl-tRNA(pro) + 14 L-seryl-tRNA(ser) + 12 L-threonyl-tRNA(thr) + 8 L-tryptophanyl-tRNA(trp) + 4 L-tyrosyl-tRNA(tyr) + 24 L-valyl-tRNA(val) => 951 ADP + apoE + 1264 H+ + 951 Pi + 39 tRNA(ala) + 34 tRNA(arg) + tRNA(asn) + 11 tRNA(asp) + 2 tRNA(cys) + 32 tRNA(gln) + 40 tRNA(glu) + 18 tRNA(gly) + 2 tRNA(his) + 2 tRNA(ile) + 41 tRNA(leu) + 13 tRNA(lys) + 8 tRNA(met) + 4 tRNA(phe) + 8 tRNA(pro) + 14 tRNA(ser) + 12 tRNA(thr) + 8 tRNA(trp) + 4 tRNA(tyr) + 24 tRNA(val)  (cytosol)
   Genes: APOE

16. MAR05166, EC 3.4.24.19
   801 ATP + 11 glycyl-tRNA(gly) + 802 H2O + 23 L-alanyl-tRNA(ala) + 17 L-arginyl-tRNA(arg) + 5 L-asparaginyl-tRNA(asn) + 16 L-aspartyl-tRNA(asp) + 19 L-glutaminyl-tRNA(gln) + 30 L-glutamyl-tRNA(glu) + 6 L-histidyl-tRNA(his) + 41 L-leucyl-tRNA(leu) + 22 L-lysyl-tRNA(lys) + 4 L-methionyl-tRNA(met) + 8 L-phenylalanyl-tRNA(phe) + 10 L-prolyl-tRNA(pro) + 16 L-seryl-tRNA(ser) + 12 L-threonyl-tRNA(thr) + 5 L-tryptophanyl-tRNA(trp) + 7 L-tyrosyl-tRNA(tyr) + 15 L-valyl-tRNA(val) => 801 ADP + apoA1 + 1061 H+ + 801 Pi + 23 tRNA(ala) + 17 tRNA(arg) + 5 tRNA(asn) + 16 tRNA(asp) + 19 tRNA(gln) + 30 tRNA(glu) + 11 tRNA(gly) + 6 tRNA(his) + 41 tRNA(leu) + 22 tRNA(lys) + 4 tRNA(met) + 8 tRNA(phe) + 10 tRNA(pro) + 16 tRNA(ser) + 12 tRNA(thr) + 5 tRNA(trp) + 7 tRNA(tyr) + 15 tRNA(val)  (cytosol)
   Genes: BMP1

17. MAR05167
   315 ATP + 5 glycyl-tRNA(gly) + 316 H2O + 8 L-alanyl-tRNA(ala) + 3 L-asparaginyl-tRNA(asn) + 7 L-aspartyl-tRNA(asp) + 5 L-cysteinyl-tRNA(cys) + 5 L-glutaminyl-tRNA(gln) + 10 L-glutamyl-tRNA(glu) + L-histidyl-tRNA(his) + 4 L-isoleucyl-tRNA(ile) + 6 L-leucyl-tRNA(leu) + 12 L-lysyl-tRNA(lys) + 3 L-methionyl-tRNA(met) + 9 L-phenylalanyl-tRNA(phe) + 3 L-prolyl-tRNA(pro) + 7 L-seryl-tRNA(ser) + 4 L-threonyl-tRNA(thr) + L-tryptophanyl-tRNA(trp) + L-tyrosyl-tRNA(tyr) + 11 L-valyl-tRNA(val) => 315 ADP + 415 H+ + 315 Pi + thioredoxin + 8 tRNA(ala) + 3 tRNA(asn) + 7 tRNA(asp) + 5 tRNA(cys) + 5 tRNA(gln) + 10 tRNA(glu) + 5 tRNA(gly) + tRNA(his) + 4 tRNA(ile) + 6 tRNA(leu) + 12 tRNA(lys) + 3 tRNA(met) + 9 tRNA(phe) + 3 tRNA(pro) + 7 tRNA(ser) + 4 tRNA(thr) + tRNA(trp) + tRNA(tyr) + 11 tRNA(val)  (cytosol)
   Evidence: PMID 14702039, 15164053, 16097034, 1874447, 1998498, 2176490, 2785919, 3170595 Closed in the default model.

18. MAR05168
   498 ATP + 10 glycyl-tRNA(gly) + 499 H2O + 11 L-alanyl-tRNA(ala) + 9 L-arginyl-tRNA(arg) + 4 L-asparaginyl-tRNA(asn) + 12 L-aspartyl-tRNA(asp) + 3 L-cysteinyl-tRNA(cys) + 10 L-glutaminyl-tRNA(gln) + 6 L-glutamyl-tRNA(glu) + 3 L-histidyl-tRNA(his) + 9 L-isoleucyl-tRNA(ile) + 15 L-leucyl-tRNA(leu) + 11 L-lysyl-tRNA(lys) + 4 L-methionyl-tRNA(met) + 6 L-phenylalanyl-tRNA(phe) + 12 L-prolyl-tRNA(pro) + 8 L-seryl-tRNA(ser) + 12 L-threonyl-tRNA(thr) + 2 L-tryptophanyl-tRNA(trp) + 2 L-tyrosyl-tRNA(tyr) + 17 L-valyl-tRNA(val) => 498 ADP + 666 H+ + mitothioredoxin + 498 Pi + 11 tRNA(ala) + 9 tRNA(arg) + 4 tRNA(asn) + 12 tRNA(asp) + 3 tRNA(cys) + 10 tRNA(gln) + 6 tRNA(glu) + 10 tRNA(gly) + 3 tRNA(his) + 9 tRNA(ile) + 15 tRNA(leu) + 11 tRNA(lys) + 4 tRNA(met) + 6 tRNA(phe) + 12 tRNA(pro) + 8 tRNA(ser) + 12 tRNA(thr) + 2 tRNA(trp) + 2 tRNA(tyr) + 17 tRNA(val)  (cytosol)
   Evidence: PMID 10591208, 12032145, 12080052, 15461802, 15489334, 16195549 Closed in the default model.

19. MAR05169
   855 ATP + 21 glycyl-tRNA(gly) + 856 H2O + 21 L-alanyl-tRNA(ala) + 20 L-arginyl-tRNA(arg) + 11 L-asparaginyl-tRNA(asn) + 10 L-aspartyl-tRNA(asp) + 5 L-cysteinyl-tRNA(cys) + 17 L-glutaminyl-tRNA(gln) + 22 L-glutamyl-tRNA(glu) + 6 L-histidyl-tRNA(his) + 10 L-isoleucyl-tRNA(ile) + 31 L-leucyl-tRNA(leu) + 19 L-lysyl-tRNA(lys) + 12 L-methionyl-tRNA(met) + 6 L-phenylalanyl-tRNA(phe) + 12 L-prolyl-tRNA(pro) + 20 L-seryl-tRNA(ser) + 12 L-threonyl-tRNA(thr) + 5 L-tryptophanyl-tRNA(trp) + 4 L-tyrosyl-tRNA(tyr) + 21 L-valyl-tRNA(val) => 855 ADP + 1147 H+ + 855 Pi + STAR + 21 tRNA(ala) + 20 tRNA(arg) + 11 tRNA(asn) + 10 tRNA(asp) + 5 tRNA(cys) + 17 tRNA(gln) + 22 tRNA(glu) + 21 tRNA(gly) + 6 tRNA(his) + 10 tRNA(ile) + 31 tRNA(leu) + 19 tRNA(lys) + 12 tRNA(met) + 6 tRNA(phe) + 12 tRNA(pro) + 20 tRNA(ser) + 12 tRNA(thr) + 5 tRNA(trp) + 4 tRNA(tyr) + 21 tRNA(val)  (cytosol) Closed in the default model.

20. MAR05170
   579 ATP + 13 glycyl-tRNA(gly) + 580 H2O + 10 L-alanyl-tRNA(ala) + 4 L-arginyl-tRNA(arg) + 3 L-asparaginyl-tRNA(asn) + 9 L-aspartyl-tRNA(asp) + 8 L-cysteinyl-tRNA(cys) + 4 L-glutaminyl-tRNA(gln) + 11 L-glutamyl-tRNA(glu) + 3 L-histidyl-tRNA(his) + 12 L-isoleucyl-tRNA(ile) + 28 L-leucyl-tRNA(leu) + 11 L-lysyl-tRNA(lys) + 4 L-methionyl-tRNA(met) + 5 L-phenylalanyl-tRNA(phe) + 19 L-prolyl-tRNA(pro) + 20 L-seryl-tRNA(ser) + 10 L-threonyl-tRNA(thr) + 3 L-tryptophanyl-tRNA(trp) + 4 L-tyrosyl-tRNA(tyr) + 12 L-valyl-tRNA(val) => 579 ADP + GM2A + 767 H+ + 579 Pi + 10 tRNA(ala) + 4 tRNA(arg) + 3 tRNA(asn) + 9 tRNA(asp) + 8 tRNA(cys) + 4 tRNA(gln) + 11 tRNA(glu) + 13 tRNA(gly) + 3 tRNA(his) + 12 tRNA(ile) + 28 tRNA(leu) + 11 tRNA(lys) + 4 tRNA(met) + 5 tRNA(phe) + 19 tRNA(pro) + 20 tRNA(ser) + 10 tRNA(thr) + 3 tRNA(trp) + 4 tRNA(tyr) + 12 tRNA(val)  (cytosol) Closed in the default model.

21. MAR05171
   975 ATP + 28 glycyl-tRNA(gly) + 976 H2O + 38 L-alanyl-tRNA(ala) + 23 L-arginyl-tRNA(arg) + 5 L-asparaginyl-tRNA(asn) + 14 L-aspartyl-tRNA(asp) + 6 L-cysteinyl-tRNA(cys) + 7 L-glutaminyl-tRNA(gln) + 15 L-glutamyl-tRNA(glu) + 10 L-histidyl-tRNA(his) + 6 L-isoleucyl-tRNA(ile) + 37 L-leucyl-tRNA(leu) + 14 L-lysyl-tRNA(lys) + 14 L-methionyl-tRNA(met) + 10 L-phenylalanyl-tRNA(phe) + 26 L-prolyl-tRNA(pro) + 25 L-seryl-tRNA(ser) + 10 L-threonyl-tRNA(thr) + 3 L-tryptophanyl-tRNA(trp) + 14 L-tyrosyl-tRNA(tyr) + 20 L-valyl-tRNA(val) => 975 ADP + apocytochrome-C + 1308 H+ + 975 Pi + 38 tRNA(ala) + 23 tRNA(arg) + 5 tRNA(asn) + 14 tRNA(asp) + 6 tRNA(cys) + 7 tRNA(gln) + 15 tRNA(glu) + 28 tRNA(gly) + 10 tRNA(his) + 6 tRNA(ile) + 37 tRNA(leu) + 14 tRNA(lys) + 14 tRNA(met) + 10 tRNA(phe) + 26 tRNA(pro) + 25 tRNA(ser) + 10 tRNA(thr) + 3 tRNA(trp) + 14 tRNA(tyr) + 20 tRNA(val)  (cytosol) Closed in the default model.

22. MAR05172
   1050 ATP + 18 glycyl-tRNA(gly) + 1051 H2O + 22 L-alanyl-tRNA(ala) + 12 L-arginyl-tRNA(arg) + 12 L-asparaginyl-tRNA(asn) + 26 L-aspartyl-tRNA(asp) + 6 L-cysteinyl-tRNA(cys) + 14 L-glutaminyl-tRNA(gln) + 15 L-glutamyl-tRNA(glu) + 9 L-histidyl-tRNA(his) + 12 L-isoleucyl-tRNA(ile) + 39 L-leucyl-tRNA(leu) + 18 L-lysyl-tRNA(lys) + 8 L-methionyl-tRNA(met) + 20 L-phenylalanyl-tRNA(phe) + 15 L-prolyl-tRNA(pro) + 31 L-seryl-tRNA(ser) + 25 L-threonyl-tRNA(thr) + 7 L-tryptophanyl-tRNA(trp) + 13 L-tyrosyl-tRNA(tyr) + 28 L-valyl-tRNA(val) => 1050 ADP + glycogenin + 1389 H+ + 1050 Pi + 22 tRNA(ala) + 12 tRNA(arg) + 12 tRNA(asn) + 26 tRNA(asp) + 6 tRNA(cys) + 14 tRNA(gln) + 15 tRNA(glu) + 18 tRNA(gly) + 9 tRNA(his) + 12 tRNA(ile) + 39 tRNA(leu) + 18 tRNA(lys) + 8 tRNA(met) + 20 tRNA(phe) + 15 tRNA(pro) + 31 tRNA(ser) + 25 tRNA(thr) + 7 tRNA(trp) + 13 tRNA(tyr) + 28 tRNA(val)  (cytosol)
   Evidence: PMID 10395894, 10721716, 15489334, 8602861, 8661012 Closed in the default model.

23. MAR05174
   1425 ATP + 32 glycyl-tRNA(gly) + 1426 H2O + 34 L-alanyl-tRNA(ala) + 22 L-arginyl-tRNA(arg) + 20 L-asparaginyl-tRNA(asn) + 22 L-aspartyl-tRNA(asp) + 10 L-cysteinyl-tRNA(cys) + 13 L-glutaminyl-tRNA(gln) + 31 L-glutamyl-tRNA(glu) + 16 L-histidyl-tRNA(his) + 25 L-isoleucyl-tRNA(ile) + 38 L-leucyl-tRNA(leu) + 35 L-lysyl-tRNA(lys) + 7 L-methionyl-tRNA(met) + 21 L-phenylalanyl-tRNA(phe) + 20 L-prolyl-tRNA(pro) + 43 L-seryl-tRNA(ser) + 25 L-threonyl-tRNA(thr) + 9 L-tryptophanyl-tRNA(trp) + 17 L-tyrosyl-tRNA(tyr) + 35 L-valyl-tRNA(val) => 1425 ADP + 1904 H+ + LPL + 1425 Pi + 34 tRNA(ala) + 22 tRNA(arg) + 20 tRNA(asn) + 22 tRNA(asp) + 10 tRNA(cys) + 13 tRNA(gln) + 31 tRNA(glu) + 32 tRNA(gly) + 16 tRNA(his) + 25 tRNA(ile) + 38 tRNA(leu) + 35 tRNA(lys) + 7 tRNA(met) + 21 tRNA(phe) + 20 tRNA(pro) + 43 tRNA(ser) + 25 tRNA(thr) + 9 tRNA(trp) + 17 tRNA(tyr) + 35 tRNA(val)  (cytosol) Closed in the default model.

24. PROTEIN_BS (MAR13078)
   0.6 alanine + 0.377 arginine + 0.2881 asparagine + 0.359 aspartate + 0.145 cysteine + 0.386 glutamate + 0.322 glutamine + 0.538 glycine + 0.143 histidine + 0.324 isoleucine + 0.564 leucine + 0.57 lysine + 0.138 methionine + 0.219 phenylalanine + 0.313 proline + 0.43 serine + 0.386 threonine + 0.044 tryptophan + 0.182 tyrosine + 0.416 valine => [protein]  (cytosol) Closed in the default model.

Genes: ALB, SERPINA3, SERPINA1, APOB, APOC1, APOC2, APOC3, FGA, PLG, F2, TFRC, APOE, BMP1